Phosphatidylethanolamine Biosynthesis PE(24:1(15Z)/14:0) (SMP0150913, PW152582)

Organism: Bos taurus
Category: Metabolite Pathway / Metabolic
Propagated by homology from SMP0015867

Summary:
Phosphatidylethanolamines (PE) are a class of phospholipids that incorporate a phosphoric acid headgroup into a diacylglycerol backbone. They are the second most abundant phospholipid in eukaryotic cell membranes, and contrary to phosphatidylcholine, it is concentrated with phosphatidylserine in the cell membrane's inner leaflet. In Homo sapiens, there exist two phosphatidylethanolamine biosynthesis pathways. In the visualization, all enzymes that are dark green in colour are membrane-localized. The first pathway synthesizes phosphatidylethanolamine from ethanolamine via the Kennedy pathway. First, the cytosol-localized enzyme choline/ethanolamine kinase catalyzes the conversion of choline into phosphocholine. Second, choline-phosphate cytidylyltransferase, localized to the endoplasmic reticulum membrane, catalyzes the conversion of phosphocholine to CDP-choline. Last, choline/ethanolaminephosphotransferase catalyzes phosphatidylcholine biosynthesis from CDP-choline. It requires either magnesium or manganese ions as cofactors. Phosphatidylethanolamine is also synthesized from phosphatidylserine at the mitochondrial inner membrane by phosphatidylserine decarboxylase. Phosphatidylserine, itself, is synthesized using a base-exchange reaction with phosphatidylcholine. This reaction is catalyzed by phosphatidylserine synthase which is located in the endoplasmic reticulum membrane.

Reactions among these elements:
1. Ethanolamine + Adenosine triphosphate => O-Phosphoethanolamine + Adenosine diphosphate + Hydrogen Ion; catalysed by Choline/ethanolamine kinase
2. Cytidine triphosphate + O-Phosphoethanolamine => Pyrophosphate + CDP-ethanolamine; catalysed by Ethanolamine-phosphate cytidylyltransferase (PCYT2)
3. CDP-ethanolamine + DG(24:1(15Z)/14:0/0:0) => Cytidine monophosphate + PE(24:1(15Z)/14:0); catalysed by Choline/ethanolaminephosphotransferase
4. PC(24:1(15Z)/14:0) + L-Serine => Choline + PS(24:1(15Z)/14:0); catalysed by Phosphatidylserine synthase
5. PS(24:1(15Z)/14:0) => PE(24:1(15Z)/14:0) + Carbon dioxide; catalysed by Phosphatidylserine decarboxylase

Proteins:
Ethanolamine-phosphate cytidylyltransferase (PCYT2, Q5EA75)

Metabolites:
Adenosine diphosphate; Adenosine triphosphate; Carbon dioxide; CDP-ethanolamine; Choline; Cytidine monophosphate; Cytidine triphosphate; DG(24:1(15Z)/14:0/0:0); Ethanolamine; Hydrogen Ion; L-Serine; O-Phosphoethanolamine; PC(24:1(15Z)/14:0); PE(24:1(15Z)/14:0); Phosphatidylcholine; PS(24:1(15Z)/14:0); Pyrophosphate

References:
PMID 19393038, PMID 16305752, PMID 6859873